Serinicoccus-marinus (paromita98/RECONSTRUCTION-OF-GENOME-SCALE-METABOLIC-MODEL): L-lysine degradation VI
Organism: Serinicoccus marinus
4 reactions.

1. L-Lysine:2-oxoglutarate 6-aminotransferase, EC 2.6.1.36
   2-Oxoglutarate + L-Lysine <=> L-Glutamate + 2-Aminoadipate 6-semialdehyde  (cytosol)

2. L-2-Aminoadipate-6-semialdehyde:NAD+ 6-oxidoreductase, EC 1.2.1.31
   H2O + NAD + 2-Aminoadipate 6-semialdehyde <=> 2 H+ + NADH + L-2-Aminoadipate  (cytosol)

3. L-2-Aminoadipate-6-semialdehyde:NADP+ 6-oxidoreductase, EC 1.2.1.31
   H2O + NADP + 2-Aminoadipate 6-semialdehyde <=> 2 H+ + NADPH + L-2-Aminoadipate  (cytosol)

4. L-2-Aminoadipate-6-semialdehyde:NAD(P)+ 6-oxidoreductase, EC 1.2.1.31
   PPi + alpha-Aminoadipoyl-C6-AMP => ATP + L-2-Aminoadipate  (cytosol)